Organism: Saccharomyces cerevisiae
Category: Metabolic

Summary
The biosynthesis of cardiolipin (CL) begins in the endoplasmic reticulum. Glycerone phosphate interacts with an NADPH resulting in the release of NADP and glycerol 3-phosphate. Glycerol 3-phosphate reacts with glycerol-3-phosphate O-acyltransferase resulting in the release of 1-acyl-sn-glycerol 3-phosphate (lysophosphatidic acid or LysoPA). The resulting compound reacts with an acyl-CoA via lysophosphatidate acyltransferase, resulting in the release of a phosphatidic acid (PA or 1,2-diacyl-sn-glycerol 3-phosphate). Phosphatidic acid is transported to the mitochondrial outer membrane. Once in, it gets transported into the mitochondrial inner membrane. The phosphatidic acid reacts with cytidine triphosphate through a phosphatidate cytidyltransferase resulting in the release of a CDP-diacylglycerol (CDP-DG). The resulting compound reacts with a glycerol 3-phosphate through a CDP-diacylglycerol-glycerol-3-phosphate 3-phosphatidyltransferase resulting in the release of cytidine monophosphate and phosphatidylglycerophosphate (PGP). PGP reacts with phosphatidylglycerophosphatase GEP4 resulting in the release of phosphatidylglycerol (PG). PG reacts with a CDP-DG through a cardiolipin synthase resulting in the release of CL and cytidine monophosphate. Cardiolipin remodelling begins with the removal of an acyl chain to form 1-monolysocardiolipin (1-MLCL) via the lipase Cld1p. This is followed by the enzyme Taz1p transferring an acyl chain from a phospholipid (e.g. phosphatidylcholine) to reform cardiolipin.

Reactions
1. Hydrogen Ion + Glycerone phosphate + NADPH => NADP + Glycerol 3-phosphate
2. (2E)-Hexadecenoyl-CoA + Glycerol 3-phosphate => Coenzyme A + 1-palmitoylglycerol 3-phosphate; enzyme: Glycerol-3-phosphate O-acyltransferase (GPT2, SCT1)
3. Palmityl-CoA + 1-palmitoylglycerol 3-phosphate => Coenzyme A + PA(16:1(11Z)/16:1(9Z)); enzyme: oleoyl-CoA: lysophosphatidate acyltransferase (LOA1, ALE1, TGL4, SLC1, TGL5)
4. Transport: PA(16:1(11Z)/16:1(9Z)) [Endoplasmic Reticulum] => PA(16:1(11Z)/16:1(9Z)) [Mitochondrial Outer Membrane]; transporter: ERMES COMPLEX (MMM1, MDM12, MDM10, MDM34)
5. Transport: PA(16:1(11Z)/16:1(9Z)) [Mitochondrial Outer Membrane] => PA(16:1(11Z)/16:1(9Z)) [Inner Membrane]; transporter: Ups1/Mdm35p heterodimer (UPS1, MDM35)
6. Cytidine triphosphate + Hydrogen Ion + PA(16:1(11Z)/16:1(9Z)) => CDP-DG(16:1(11Z)/16:1(9Z)) + Pyrophosphate; enzyme: Phosphatidate cytidylyltransferase (CDS1, TAM41); EC 2.7.7.41
7. CDP-DG(16:1(11Z)/16:1(9Z)) + Glycerol 3-phosphate => Cytidine monophosphate + Hydrogen Ion + PGP(16:1(11Z)/16:1(9Z)); enzyme: CDP-diacylglycerol--glycerol-3-phosphate 3-phosphatidyltransferase (PGS1); EC 2.7.8.5
8. Water + PGP(16:1(11Z)/16:1(9Z)) => PG(16:1(11Z)/16:1(9Z)) + Phosphate; enzyme: Phosphatidylglycerophosphatase GEP4, mitochondrial (GEP4); EC 3.1.3.27
9. CDP-DG(16:1(11Z)/18:0) + PG(16:1(11Z)/16:1(9Z)) => Cytidine monophosphate + Hydrogen Ion + CL(16:1(11Z)/16:1(9Z)/16:1(11Z)/18:0); enzyme: Cardiolipin synthase (CMP-forming) (CRD1); EC 2.7.8.41
10. CL(16:1(11Z)/16:1(9Z)/16:1(11Z)/18:0) => CL(16:1(11Z)/16:1(9Z)/16:1(11Z)/18:0) (the change is not specified)
11. CL(16:1(11Z)/16:1(9Z)/16:1(11Z)/18:0) => 1-MLCL(0:0/16:0/16:0/16:0); enzyme: lipase Cldp1 (CENPK1137D_3078)
12. 1-MLCL(0:0/16:0/16:0/16:0) => 2-MLCL(16:0/16:0/16:0/0:0)
13. 2-MLCL(16:0/16:0/16:0/0:0) => 2-MLCL(16:0/16:0/16:0/0:0) (the change is not specified)
14. 2-MLCL(16:0/16:0/16:0/0:0) => CL(16:1(11Z)/16:1(9Z)/16:1(11Z)/18:0); enzyme: transacylase Taz1p (CENPK1137D_1833)

Proteins
Glycerol-3-phosphate O-acyltransferase 2 (GPT2, P36148); Glycerol-3-phosphate O-acyltransferase 1 (SCT1, P32784); acyl-CoA:lyso-phospholipid acyltransferase (ALE1, Q08548); Probable 1-acyl-sn-glycerol-3-phosphate acyltransferase (SLC1, P33333); Lipase 4 (TGL4, P36165); Lysophosphatidic acid:oleoyl-CoA acyltransferase 1 (LOA1, Q06508); Lipase 5 (TGL5, Q12043); CDP-diacylglycerol--glycerol-3-phosphate 3-phosphatidyltransferase (PGS1, P25578); Phosphatidate cytidylyltransferase, mitochondrial (TAM41, P53230); Phosphatidylglycerophosphatase GEP4, mitochondrial (GEP4, P38812); Protein UPS1, mitochondrial (UPS1, Q05776); Mitochondrial distribution and morphology protein 34 (MDM34, P53083); Phosphatidate cytidylyltransferase (CDS1, P38221); Mitochondrial distribution and morphology protein 35 (MDM35, O60200); Maintenance of mitochondrial morphology protein 1 (MMM1, P41800); Mitochondrial distribution and morphology protein 10 (MDM10, P18409); Mitochondrial distribution and morphology protein 12 (MDM12, Q92328); Cardiolipin synthase (CMP-forming) (CRD1, Q07560); lipase Cldp1 (CENPK1137D_3078, N1P9W4); transacylase Taz1p (CENPK1137D_1833, N1NWI7)

Metabolites
(2E)-Hexadecenoyl-CoA; 1-MLCL(0:0/16:0/16:0/16:0); 1-palmitoylglycerol 3-phosphate; 2-MLCL(16:0/16:0/16:0/0:0); CDP-DG(16:1(11Z)/16:1(9Z)); CDP-DG(16:1(11Z)/18:0); CL(16:1(11Z)/16:1(9Z)/16:1(11Z)/18:0); Coenzyme A; Cytidine monophosphate; Cytidine triphosphate; Glycerol 3-phosphate; Glycerone phosphate; Hydrogen Ion; NADP; NADPH; PA(16:1(11Z)/16:1(9Z)); PG(16:1(11Z)/16:1(9Z)); PGP(16:1(11Z)/16:1(9Z)); Palmityl-CoA; Phosphate; Pyrophosphate; Water

References
PMID 24184646

Pathway: Cardiolipin Biosynthesis CL(16:1(11Z)/16:1(9Z)/16:1(11Z)/18:0) (SMP0011824, PW012682)